One subsystem of GCA_900447045.1 (dienerlab/2026_strain_course), a genome-scale metabolic model of an organism or community that the file does not name: 113 reactions and 7 genes.

- ATP + CoA + Butyrate → PPi + H+ + AMP + Butyryl-CoA in the cytosol. Butanoate:CoA ligase (AMP-forming) (EC 6.2.1.2, 6.2.1.3), no gene assigned. KEGG R01176; MetaNetX MNXR106852.
- ATP + CoA + Palmitate → PPi + H+ + AMP + Palmitoyl-CoA in the cytosol. Palmitate:CoA ligase (AMP-forming) (EC 6.2.1.2, 6.2.1.3), no gene assigned. KEGG R01280; MetaNetX MNXR99153.
- ATP + CoA + fa1 → PPi + AMP + fa1coa in the cytosol. FACOAL140(ISO) (EC 6.2.1.2, 6.2.1.3), no gene assigned.
- ATP + CoA + fa4 → PPi + AMP + fa4coa in the cytosol. FACOAL150(anteiso) (EC 6.2.1.2, 6.2.1.3), no gene assigned.
- ATP + CoA + fa3 → PPi + AMP + fa3coa in the cytosol. FACOAL150(ISO) (EC 6.2.1.2, 6.2.1.3), no gene assigned.
- ATP + CoA + fa6 → PPi + AMP + fa6coa in the cytosol. FACOAL160(ISO) (EC 6.2.1.2, 6.2.1.3), no gene assigned.
- ATP + CoA + fa12 → PPi + AMP + fa12coa in the cytosol. FACOAL170(anteiso) (EC 6.2.1.2, 6.2.1.3), no gene assigned.
- ATP + CoA + fa11 → PPi + AMP + fa11coa in the cytosol. FACOAL170(ISO) (EC 6.2.1.2, 6.2.1.3), no gene assigned.
- (R)-3-Hydroxybutanoyl-[acyl-carrier protein] → H2O + But-2-enoyl-[acyl-carrier protein] in the cytosol. (3R)-3-Hydroxybutanoyl-[acyl-carrier-protein] hydro-lyase (EC 4.2.1.59), encoded by UAWH01000016_1_189. KEGG R04428; MetaNetX MNXR94886.
- H+ + NADPH + But-2-enoyl-[acyl-carrier protein] → NADP + Butyryl-ACP in the cytosol. Butyryl-[acyl-carrier protein]:malonyl-CoA C-acyltransferase(decarboxylating, oxoacyl- and enoyl-reducing and thioester-hydrolysing) (EC 1.3.1.10, 1.3.1.104, 1.3.1.39), encoded by UAWH01000016_1_194. KEGG R04430; MetaNetX MNXR108884.
- H+ + Butyryl-ACP + Malonyl-acyl-carrierprotein- → CO2 + 3-Oxohexanoyl-[acp] + ACP in the cytosol. butyryl-[acyl-carrier protein]:malonyl-[acyl-carrier-protein] C-acyltransferase (decarboxylating) (EC 2.3.1.179, 2.3.1.41), encoded by UAWH01000016_1_191 or UAWH01000016_1_192 or UAWH01000016_1_196. KEGG R04952; MetaNetX MNXR109245.
- NADP + D-3-Hydroxyhexanoyl-[acp] ⇌ H+ + NADPH + 3-Oxohexanoyl-[acp] in the cytosol. (3R)-3-Hydroxyhexanoyl-[acyl-carrier-protein]:NADP+ oxidoreductase (EC 1.1.1.100), encoded by UAWH01000016_1_192. KEGG R04953; MetaNetX MNXR94952.
- (R)-3-Hydroxyacyl-[acyl-carrier protein] ⇌ H2O + But-2-enoyl-[acyl-carrier protein] in the cytosol. 3-hydroxyacyl-[acyl-carrier-protein] dehydratase (n-C4:0) (EC 4.2.1.59), encoded by UAWH01000016_1_189.
- D-3-Hydroxyhexanoyl-[acp] ⇌ H2O + (2E)-Hexenoyl-[acp] in the cytosol. (3R)-3-Hydroxybutanoyl-[acyl-carrier-protein] hydro-lyase (EC 4.2.1.59), encoded by UAWH01000016_1_189 or UAWH01000016_1_192. KEGG R04954; MetaNetX MNXR94887.
- H+ + NADPH + (2E)-Hexenoyl-[acp] → NADP + Hexanoyl-ACP in the cytosol. Hexanoyl-[acyl-carrier protein]:oxoacyl- and enoyl-reducing and thioester-hydrolysing) (EC 1.3.1.10, 1.3.1.104, 1.3.1.39), encoded by UAWH01000016_1_194. KEGG R04956; MetaNetX MNXR109247.
- H+ + Hexanoyl-ACP + Malonyl-acyl-carrierprotein- → CO2 + 3-oxooctanoyl-acp + ACP in the cytosol. hexanoyl-[acyl-carrier protein]:malonyl-[acyl-carrier-protein] C-acyltransferase (decarboxylating) (EC 2.3.1.179, 2.3.1.41), encoded by UAWH01000016_1_191 or UAWH01000016_1_192 or UAWH01000016_1_196. KEGG R04957; MetaNetX MNXR109248.
- NADP + (R)-3-Hydroxyoctanoyl-[acyl-carrier protein] ⇌ H+ + NADPH + 3-oxooctanoyl-acp in the cytosol. (3R)-3-Hydroxyoctanoyl-[acyl-carrier-protein]:NADP+ oxidoreductase (EC 1.1.1.100), encoded by UAWH01000016_1_192. KEGG R04536; MetaNetX MNXR94953.
- R-3-hydroxypalmitoyl-acyl-carrierprotein- ⇌ H2O + (2E)-Hexadecenoyl-[acp] in the cytosol. (3R)-3-Hydroxypalmitoyl-[acyl-carrier-protein] hydro-lyase (EC 4.2.1.59), encoded by UAWH01000016_1_189 or UAWH01000016_1_192. KEGG R04544; MetaNetX MNXR94881.
- H+ + NADPH + (2E)-Hexadecenoyl-[acp] → NADP + hexadecanoyl-acp in the cytosol. Hexadecanoyl-[acyl-carrier protein:malonyl-CoA C-acyltransferase(decarboxylating, oxoacyl- and enoyl-reducing and thioester-hydrolysing) (EC 1.3.1.10, 1.3.1.104, 1.3.1.39), encoded by UAWH01000016_1_194. KEGG R04970; MetaNetX MNXR109259.
- H+ + NADPH + (2E)-Hexadecenoyl-[acp] ⇌ NADP + Palmitoyl-ACP in the cytosol. trans hexadecenoyl-[acp] reductase (NADPH, B-specific) (EC 1.3.1.10, 1.3.1.104, 1.3.1.39), encoded by UAWH01000016_1_194.
- H+ + Malonyl-acyl-carrierprotein- + Palmitoyl-ACP → CO2 + ACP + 3-Oxooctadecanoyl-[acyl-carrier protein] in the cytosol. 3-oxoacyl-[acyl-carrier-protein] synthase (n-C18:0) (EC 2.3.1.179, 2.3.1.41), encoded by UAWH01000016_1_191.
- H+ + NADPH + 3-Oxooctadecanoyl-[acyl-carrier protein] ⇌ NADP + R-3-Hydroxyoctadecanoyl-acyl-carrierprotein- in the cytosol. 3-oxoacyl-[acyl-carrier-protein] reductase (n-C18:0) (EC 1.1.1.100), encoded by UAWH01000016_1_192.
- R-3-Hydroxyoctadecanoyl-acyl-carrierprotein- → H2O + trans-octadec-2-enoyl-[acyl-carrier protein] in the cytosol. 3-hydroxyacyl-[acyl-carrier-protein] dehydratase (n-C18:0) (EC 4.2.1.59), encoded by UAWH01000016_1_189. KEGG R07764; MetaNetX MNXR94883.
- (R)-3-Hydroxyoctanoyl-[acyl-carrier protein] → H2O + (2E)-Octenoyl-[acp] in the cytosol. (3R)-3-Hydroxybutanoyl-[acyl-carrier-protein] hydro-lyase (EC 4.2.1.59), encoded by UAWH01000016_1_189 or UAWH01000016_1_192. KEGG R04537; MetaNetX MNXR94888.
- H+ + NADPH + (2E)-Octenoyl-[acp] → NADP + Octanoyl-ACP in the cytosol. Octanoyl-[acyl-carrier protein]:malonyl-CoA C-acyltransferase(decarboxylating, oxoacyl- and enoyl-reducing and thioester-hydrolysing) (EC 1.3.1.10, 1.3.1.104, 1.3.1.39), encoded by UAWH01000016_1_194. KEGG R04959; MetaNetX MNXR109250.
- H+ + Octanoyl-ACP + Malonyl-acyl-carrierprotein- → CO2 + 3-oxodecanoyl-acp + ACP in the cytosol. Octanoyl-[acyl-carrier protein]:malonyl-[acyl-carrier-protein] C-acyltransferase (decarboxylating) (EC 2.3.1.179, 2.3.1.41), encoded by UAWH01000016_1_191 or UAWH01000016_1_192 or UAWH01000016_1_196. KEGG R04960; MetaNetX MNXR109251.
- H+ + NADPH + 3-oxodecanoyl-acp → NADP + (R)-3-Hydroxydecanoyl-[acyl-carrier protein] in the cytosol. (3R)-3-Hydroxydecanoyl-[acyl-carrier-protein]:NADP+ oxidoreductase (EC 1.1.1.100), encoded by UAWH01000016_1_192. KEGG R04534; MetaNetX MNXR94941.
- (R)-3-Hydroxydecanoyl-[acyl-carrier protein] ⇌ H2O + (2E)-Decenoyl-[acp] in the cytosol. (3R)-3-Hydroxybutanoyl-[acyl-carrier-protein] hydro-lyase (EC 4.2.1.59), encoded by UAWH01000016_1_189 or UAWH01000016_1_192. KEGG R04535; MetaNetX MNXR94876.
- H+ + NADPH + (2E)-Decenoyl-[acp] → NADP + Decanoyl-ACP in the cytosol. Decanoyl-[acyl-carrier protein]:malonyl-CoA C-acyltransferase(decarboxylating, oxoacyl- and enoyl-reducing and thioester-hydrolysing) (EC 1.3.1.10, 1.3.1.104, 1.3.1.39), encoded by UAWH01000016_1_194. KEGG R04962; MetaNetX MNXR109253.
- H+ + Decanoyl-ACP + Malonyl-acyl-carrierprotein- → CO2 + 3-oxododecanoyl-acp + ACP in the cytosol. Decanoyl-[acyl-carrier protein]:malonyl-[acyl-carrier-protein] C-acyltransferase (decarboxylating) (EC 2.3.1.179, 2.3.1.41), encoded by UAWH01000016_1_191 or UAWH01000016_1_192 or UAWH01000016_1_196. KEGG R04963; MetaNetX MNXR109254.
- NADP + D-3-Hydroxydodecanoyl-[acp] ⇌ H+ + NADPH + 3-oxododecanoyl-acp in the cytosol. (3R)-3-Hydroxydodecanoyl-[acyl-carrier-protein]:NADP+ oxidoreductase (EC 1.1.1.100), encoded by UAWH01000016_1_192. KEGG R04964; MetaNetX MNXR94942.
- H2O + Decanoyl-ACP → H+ + ACP + Decanoate in the cytosol. fatty-acyl-ACP hydrolase (EC 3.1.2.14), no gene assigned. KEGG R08158; MetaNetX MNXR111735.
- ATP + CoA + Decanoate → PPi + H+ + AMP + Decanoyl-CoA in the cytosol. fatty-acid--CoA ligase (decanoate), peroxisomal (EC 6.2.1.2, 6.2.1.3), no gene assigned. MetaNetX MNXR118203.
- H2O + Octanoyl-ACP → H+ + ACP + octanoate in the cytosol. fatty-acyl-ACP hydrolase (EC 3.1.2.14), no gene assigned. KEGG R08157; MetaNetX MNXR111734.
- ATP + CoA + octanoate → PPi + H+ + AMP + Octanoyl-CoA in the cytosol. octanoyl-CoA ligase (EC 6.2.1.2, 6.2.1.3), no gene assigned. MetaNetX MNXR99205.
- HMA ⇌ H2O + (2E)-Tetradecenoyl-[acp] in the cytosol. (3R)-3-Hydroxypalmitoyl-[acyl-carrier-protein] hydro-lyase (EC 4.2.1.59), encoded by UAWH01000016_1_189 or UAWH01000016_1_192. KEGG R04568; MetaNetX MNXR94879.
- H+ + NADPH + (2E)-Tetradecenoyl-[acp] → NADP + Myristoyl-ACP in the cytosol. Tetradecanoyl-[acyl-carrier protein]:malonyl-CoA C-acyltransferase(decarboxylating, oxoacyl- and enoyl-reducing and thioester-hydrolysing) (EC 1.3.1.10, 1.3.1.104, 1.3.1.39), encoded by UAWH01000016_1_194. KEGG R04967; MetaNetX MNXR109256.
- H+ + Myristoyl-ACP + Malonyl-acyl-carrierprotein- → CO2 + 3-oxohexadecanoyl-acp + ACP in the cytosol. Tetradecanoyl-[acyl-carrier protein]:malonyl-[acyl-carrier-protein] C-acyltransferase (decarboxylating) (EC 2.3.1.179, 2.3.1.41), encoded by UAWH01000016_1_191 or UAWH01000016_1_192 or UAWH01000016_1_196. KEGG R04968; MetaNetX MNXR109257.
- NADP + R-3-hydroxypalmitoyl-acyl-carrierprotein- ⇌ H+ + NADPH + 3-oxohexadecanoyl-acp in the cytosol. (3R)-3-Hydroxypalmitoyl-[acyl-carrier-protein]:NADP+ oxidoreductase (EC 1.1.1.100), encoded by UAWH01000016_1_192. KEGG R04543; MetaNetX MNXR94946.
- H2O + Myristoyl-ACP → H+ + ACP + Myristic acid in the cytosol. fatty-acyl-ACP hydrolase (EC 3.1.2.14), no gene assigned. KEGG R08159; MetaNetX MNXR111736.
- ATP + CoA + Myristic acid → PPi + H+ + AMP + Myristoyl-CoA in the cytosol. acyl-coenzyme A ligase (EC 6.2.1.2, 6.2.1.3), no gene assigned.
- NADP + (R)-3-Hydroxybutanoyl-[acyl-carrier protein] ⇌ H+ + NADPH + Acetoacetyl-ACP in the cytosol. (3R)-3-Hydroxybutanoyl-[acyl-carrier protein]:NADP+ oxidoreductase (EC 1.1.1.100), encoded by UAWH01000016_1_192. KEGG R04533; MetaNetX MNXR94951.
- NADP + HMA ⇌ H+ + NADPH + 3-oxotetradecanoyl-acp in the cytosol. (3R)-3-Hydroxytetradecanoyl-[acyl-carrier-protein]:NADP+ oxidoreductase (EC 1.1.1.100), encoded by UAWH01000016_1_192. KEGG R04566; MetaNetX MNXR94944.
- H+ + Malonyl-acyl-carrierprotein- + Acetyl-ACP → CO2 + Acetoacetyl-ACP + ACP in the cytosol. Acyl-[acyl-carrier-protein]:malonyl-[acyl-carrier-protein] C-acyltransferase (decarboxylating) (EC 2.3.1.179, 2.3.1.41), encoded by UAWH01000016_1_191 or UAWH01000016_1_192 or UAWH01000016_1_196. KEGG R04355; MetaNetX MNXR100912.
- H+ + NADPH + (2E)-Dodecenoyl-[acp] → NADP + Dodecanoyl-ACP in the cytosol. Dodecanoyl-[acyl-carrier protein]: malonyl-CoA C-acyltransferase(decarboxylating, oxoacyl- and enoyl-reducing and thioester-hydrolysing) (EC 1.3.1.10, 1.3.1.104, 1.3.1.39), encoded by UAWH01000016_1_194. KEGG R04725; MetaNetX MNXR109081.
- H+ + Dodecanoyl-ACP + Malonyl-acyl-carrierprotein- → CO2 + 3-oxotetradecanoyl-acp + ACP in the cytosol. dodecanoyl-[acyl-carrier-protein]:malonyl-[acyl-carrier-protein] C-acyltransferase (decarboxylating) (EC 2.3.1.179, 2.3.1.41), encoded by UAWH01000016_1_191 or UAWH01000016_1_192 or UAWH01000016_1_196. KEGG R04726; MetaNetX MNXR109082.
- H2O + Dodecanoyl-ACP → H+ + ACP + ddca in the cytosol. Dodecanoyl-[acyl-carrier-protein] hydrolase (EC 3.1.2.21), encoded by UAWH01000005_1_379 or UAWH01000014_1_131. KEGG R04014; MetaNetX MNXR108591.
- ATP + CoA + ddca → PPi + H+ + AMP + Lauroyl-CoA in the cytosol. acyl-coenzyme A ligase (EC 6.2.1.2, 6.2.1.3), no gene assigned. MetaNetX MNXR120051.
- H+ + NADPH + 4-methyl-3-oxo-hexanoyl-ACP ⇌ NADP + 4-methyl-3-hydroxy-hexanoyl-ACP in the cytosol. 4-methyl-3-oxo-hexanoyl-ACP:NADP+ oxidoreductase (EC 1.1.1.100), encoded by UAWH01000016_1_192.
- H+ + NADPH + 6-methyl-3-oxo-octanoyl-ACP ⇌ NADP + 6-methyl-3-hydroxy-octanoyl-ACP in the cytosol. 6-methyl-3-oxo-octanoyl-ACP:NADP+ oxidoreductase (EC 1.1.1.100), encoded by UAWH01000016_1_192.
- H+ + NADPH + 8-methyl-3-oxo-decanoyl-ACP ⇌ NADP + 8-methyl-3-hydroxy-decanoyl-ACP in the cytosol. 8-methyl-3-oxo-decanoyl-ACP:NADP+ oxidoreductase (EC 1.1.1.100), encoded by UAWH01000016_1_192.
- H+ + NADPH + 10-methyl-3-oxo-dodecanoyl-ACP ⇌ NADP + 10-methyl-3-hydroxy-dodecanoyl-ACP in the cytosol. 10-methyl-3-oxo-dodecanoyl-ACP:NADP+ oxidoreductase (EC 1.1.1.100), encoded by UAWH01000016_1_192.
- H+ + NADPH + 12-methyl-3-oxo-tetra-decanoyl-ACP ⇌ NADP + 12-methyl-3-hydroxy-tetra-decanoyl-ACP in the cytosol. 12-methyl-3-oxo-tetra-decanoyl-ACP:NADP+ oxidoreductase (EC 1.1.1.100), encoded by UAWH01000016_1_192.
- H+ + NADPH + 14-methyl-3-oxo-hexa-decanoyl-ACP ⇌ NADP + 14-methyl-3-hydroxy-hexa-decanoyl-ACP in the cytosol. 14-methyl-3-oxo-hexa-decanoyl-ACP:NADP+ oxidoreductase (EC 1.1.1.100), encoded by UAWH01000016_1_192.
- H+ + NADPH + 5-methyl-3-oxo-hexanoyl-ACP ⇌ NADP + 5-methyl-3-hydroxy-hexanoyl-ACP in the cytosol. 5-methyl-3-oxo-hexanoyl-ACP:NADP+ oxidoreductase (EC 1.1.1.100), encoded by UAWH01000016_1_192.
- H+ + NADPH + 7-methyl-3-oxo-octanoyl-ACP ⇌ NADP + 7-methyl-3-hydroxy-octanoyl-ACP in the cytosol. 7-methyl-3-oxo-octanoyl-ACP:NADP+ oxidoreductase (EC 1.1.1.100), encoded by UAWH01000016_1_192.
- H+ + NADPH + 9-methyl-3-oxo-decanoyl-ACP ⇌ NADP + 9-methyl-3-hydroxy-decanoyl-ACP in the cytosol. 9-methyl-3-oxo-decanoyl-ACP:NADP+ oxidoreductase (EC 1.1.1.100), encoded by UAWH01000016_1_192.
- H+ + NADPH + 11-methyl-3-oxo-dodecanoyl-ACP ⇌ NADP + 11-methyl-3-hydroxy-dodecanoyl-ACP in the cytosol. 11-methyl-3-oxo-dodecanoyl-ACP:NADP+ oxidoreductase (EC 1.1.1.100), encoded by UAWH01000016_1_192.
- H+ + NADPH + 13-methyl-3-oxo-tetra-decanoyl-ACP ⇌ NADP + 13-methyl-3-hydroxy-tetra-decanoyl-ACP in the cytosol. 13-methyl-3-oxo-tetra-decanoyl-ACP:NADP+ oxidoreductase (EC 1.1.1.100), encoded by UAWH01000016_1_192.
- H+ + NADPH + 15-methyl-3-oxo-hexa-decanoyl-ACP ⇌ NADP + 15-methyl-3-hydroxy-hexa-decanoyl-ACP in the cytosol. 15-methyl-3-oxo-hexa-decanoyl-ACP:NADP+ oxidoreductase (EC 1.1.1.100), encoded by UAWH01000016_1_192.
- H+ + NADPH + 4-methyl-3-oxo-pentanoyl-ACP ⇌ NADP + 4-methyl-3-hydroxy-pentanoyl-ACP in the cytosol. 4-methyl-3-oxo-pentanoyl-ACP:NADP+ oxidoreductase (EC 1.1.1.100), encoded by UAWH01000016_1_192.
- H+ + NADPH + 6-methyl-3-oxo-heptanoyl-ACP ⇌ NADP + 6-methyl-3-hydroxy-heptanoyl-ACP in the cytosol. 6-methyl-3-oxo-heptanoyl-ACP:NADP+ oxidoreductase (EC 1.1.1.100), encoded by UAWH01000016_1_192.
- H+ + NADPH + 8-methyl-3-oxo-nonanoyl-ACP ⇌ NADP + 8-methyl-3-hydroxy-nonanoyl-ACP in the cytosol. 8-methyl-3-oxo-nonanoyl-ACP:NADP+ oxidoreductase (EC 1.1.1.100), encoded by UAWH01000016_1_192.
- H+ + NADPH + 10-methyl-3-oxo-undecanoyl-ACP ⇌ NADP + 10-methyl-3-hydroxy-undecanoyl-ACP in the cytosol. 10-methyl-3-oxo-undecanoyl-ACP:NADP+ oxidoreductase (EC 1.1.1.100), encoded by UAWH01000016_1_192.
- H+ + NADPH + 12-methyl-3-oxo-tridecanoyl-ACP ⇌ NADP + 12-methyl-3-hydroxy-tridecanoyl-ACP in the cytosol. 12-methyl-3-oxo-tridecanoyl-ACP:NADP+ oxidoreductase (EC 1.1.1.100), encoded by UAWH01000016_1_192.
- H+ + NADPH + 14-methyl-3-oxo-pentadecanoyl-ACP ⇌ NADP + 14-methyl-3-hydroxy-pentadecanoyl-ACP in the cytosol. 14-methyl-3-oxo-pentadecanoyl-ACP:NADP+ oxidoreductase (EC 1.1.1.100), encoded by UAWH01000016_1_192.
- H+ + NADPH + 3-Oxooctodecanoyl-ACP ⇌ NADP + 3-Hydroxyoctodecanoyl-ACP in the cytosol. 3-Hydroxyoctodecanoyl-ACP:NADP+ oxidoreductase (EC 1.1.1.100), encoded by UAWH01000016_1_192.
- H+ + NADPH + trans-2,3-Dehydroacyl-[acyl-carrier protein] → NADP + Acyl-[acyl-carrier protein] in the cytosol. Acyl-[acyl-carrier protein]:NADP+ oxidoreductase (A-specific) (EC 1.3.1.10, 1.3.1.104, 1.3.1.39), encoded by UAWH01000016_1_194. KEGG R01404; MetaNetX MNXR106971.
- R-3-hydroxypalmitoyl-acyl-carrierprotein- ⇌ H2O + 2-Hexadecenoyl-[acyl-carrier protein] in the cytosol. (3R)-3-Hydroxypalmitoyl-[acyl-carrier protein] hydro-lyase (EC 4.2.1.59), encoded by UAWH01000016_1_189.
- H+ + Malonyl-acyl-carrierprotein- + cis-dec-3-enoyl-[acyl-carrier protein] → CO2 + ACP + 3-oxo-cis-dodec-5-enoyl-[acyl-carrier protein] in the cytosol. 3-oxoacyl-[acyl-carrier-protein] synthase (n-C12:1) (EC 2.3.1.179, 2.3.1.41), encoded by UAWH01000016_1_191.
- H+ + NADPH + 3-oxo-cis-dodec-5-enoyl-[acyl-carrier protein] ⇌ NADP + (R)-3-hydroxy-cis-dodec-5-enoyl-[acyl-carrier protein] in the cytosol. 3-oxoacyl-[acyl-carrier-protein] reductase (n-C12:1) (EC 1.1.1.100), encoded by UAWH01000016_1_192.
- (R)-3-hydroxy-cis-dodec-5-enoyl-[acyl-carrier protein] → H2O + trans-3-cis-5-dodecenoyl-[acyl-carrier protein] in the cytosol. 3-hydroxyacyl-[acyl-carrier-protein] dehydratase (n-C12:1) (EC 4.2.1.59), encoded by UAWH01000016_1_189.
- H+ + NADPH + trans-3-cis-5-dodecenoyl-[acyl-carrier protein] ⇌ NADP + cis-dodec-5-enoyl-[acyl-carrier protein] in the cytosol. enoyl-[acyl-carrier-protein] reductase (NADPH) (n-C12:1) (EC 1.3.1.10, 1.3.1.104, 1.3.1.39), encoded by UAWH01000016_1_194.
- H+ + Malonyl-acyl-carrierprotein- + cis-dodec-5-enoyl-[acyl-carrier protein] → CO2 + ACP + 3-oxo-cis-myristol-7-eoyl-[acyl-carrier protein] in the cytosol. 3-oxoacyl-[acyl-carrier-protein] synthase (n-C14:1) (EC 2.3.1.179, 2.3.1.41), encoded by UAWH01000016_1_191.
- H+ + NADPH + 3-oxo-cis-myristol-7-eoyl-[acyl-carrier protein] ⇌ NADP + (R)-3-hydroxy-cis-myristol-7-eoyl-[acyl-carrier protein] in the cytosol. 3-oxoacyl-[acyl-carrier-protein] reductase (n-C14:1) (EC 1.1.1.100), encoded by UAWH01000016_1_192.
- (R)-3-hydroxy-cis-myristol-7-eoyl-[acyl-carrier protein] → H2O + trans-3-cis-7-myristoleoyl-[acyl-carrier protein] in the cytosol. 3-hydroxyacyl-[acyl-carrier-protein] dehydratase (n-C14:1) (EC 4.2.1.59), encoded by UAWH01000016_1_189.
- H+ + NADPH + trans-3-cis-7-myristoleoyl-[acyl-carrier protein] ⇌ NADP + Tetradecenoyl-ACP in the cytosol. enoyl-[acyl-carrier-protein] reductase (NADPH) (n-C14:1) (EC 1.3.1.10, 1.3.1.104, 1.3.1.39), encoded by UAWH01000016_1_194.
- H+ + Malonyl-acyl-carrierprotein- + Tetradecenoyl-ACP → CO2 + ACP + 3-oxo-cis-palm-9-eoyl-[acyl-carrier protein] in the cytosol. 3-oxoacyl-[acyl-carrier-protein] synthase (n-C16:1) (EC 2.3.1.179, 2.3.1.41), encoded by UAWH01000016_1_191.
- H+ + NADPH + 3-oxo-cis-palm-9-eoyl-[acyl-carrier protein] ⇌ NADP + (R)-3-hydroxy-cis-palm-9-eoyl-[acyl-carrier protein] in the cytosol. 3-oxoacyl-[acyl-carrier-protein] reductase (n-C16:1) (EC 1.1.1.100), encoded by UAWH01000016_1_192.
- (R)-3-hydroxy-cis-palm-9-eoyl-[acyl-carrier protein] → H2O + trans-3-cis-9-palmitoleoyl-[acyl-carrier protein] in the cytosol. 3-hydroxyacyl-[acyl-carrier-protein] dehydratase (n-C16:1) (EC 4.2.1.59), encoded by UAWH01000016_1_189.
- H+ + NADPH + trans-3-cis-9-palmitoleoyl-[acyl-carrier protein] ⇌ NADP + Hexadecenoyl-ACP in the cytosol. enoyl-[acyl-carrier-protein] reductase (NADPH) (n-C16:1) (EC 1.3.1.10, 1.3.1.104, 1.3.1.39), encoded by UAWH01000016_1_194.
- H+ + Malonyl-acyl-carrierprotein- + Hexadecenoyl-ACP → CO2 + ACP + 3-oxo-cis-vacc-11-enoyl-[acyl-carrier protein] in the cytosol. 3-oxoacyl-[acyl-carrier-protein] synthase (n-C18:1) (EC 2.3.1.179, 2.3.1.41), encoded by UAWH01000016_1_191.
- H+ + NADPH + 3-oxo-cis-vacc-11-enoyl-[acyl-carrier protein] ⇌ NADP + (R)-3-hydroxy-cis-vacc-11-enoyl-[acyl-carrier protein] in the cytosol. 3-oxoacyl-[acyl-carrier-protein] reductase (n-C18:1) (EC 1.1.1.100), encoded by UAWH01000016_1_192.
- (R)-3-hydroxy-cis-vacc-11-enoyl-[acyl-carrier protein] → H2O + trans-3-cis-11-vacceoyl-[acyl-carrier protein] in the cytosol. 3-hydroxyacyl-[acyl-carrier-protein] dehydratase (n-C18:1) (EC 4.2.1.59), encoded by UAWH01000016_1_189.
- H+ + NADPH + trans-3-cis-11-vacceoyl-[acyl-carrier protein] ⇌ NADP + Octadecenoyl-ACP in the cytosol. enoyl-[acyl-carrier-protein] reductase (NADPH) (n-C18:1) (EC 1.3.1.10, 1.3.1.104, 1.3.1.39), encoded by UAWH01000016_1_194.
- ATP [cytosol] + CoA [cytosol] + H+ [extracellular space] + Decanoate [extracellular space] → PPi [cytosol] + 2 H+ [cytosol] + AMP [cytosol] + Decanoyl-CoA [cytosol]. fatty-acid-CoA ligase (decanoate transport via vectoral Co-A coupling) (EC 6.2.1.2, 6.2.1.3), no gene assigned.
- ATP [cytosol] + CoA [cytosol] + H+ [extracellular space] + ddca [extracellular space] → PPi [cytosol] + 2 H+ [cytosol] + AMP [cytosol] + Lauroyl-CoA [cytosol]. fatty-acid-CoA ligase (dodecanoate transport via vectoral Co-A coupling) (EC 6.2.1.2, 6.2.1.3), no gene assigned.
- ATP [cytosol] + CoA [cytosol] + H+ [extracellular space] + Myristic acid [extracellular space] → PPi [cytosol] + 2 H+ [cytosol] + AMP [cytosol] + Myristoyl-CoA [cytosol]. fatty-acid-CoA ligase (tetradecanoate transport via vectoral Co-A coupling) (EC 6.2.1.2, 6.2.1.3), no gene assigned.
- ATP [cytosol] + CoA [cytosol] + H+ [extracellular space] + tetradecenoate [extracellular space] → PPi [cytosol] + H+ [cytosol] + AMP [cytosol] + Tetradecenoyl-CoA [cytosol]. fatty-acid-CoA ligase (tetradecenoate transport via vectoral Co-A coupling) (EC 6.2.1.2, 6.2.1.3), no gene assigned.
- ATP [cytosol] + CoA [cytosol] + H+ [extracellular space] + Palmitate [extracellular space] → PPi [cytosol] + 2 H+ [cytosol] + AMP [cytosol] + Palmitoyl-CoA [cytosol]. fatty-acid-CoA ligase (hexadecanoate transport via vectoral Co-A coupling) (EC 6.2.1.2, 6.2.1.3), no gene assigned.
- ATP [cytosol] + CoA [cytosol] + H+ [extracellular space] + hexadecenoate [extracellular space] → PPi [cytosol] + H+ [cytosol] + AMP [cytosol] + Hexadecenoyl-CoA [cytosol]. fatty-acid-CoA ligase (hexadecenoate transport via vectoral Co-A coupling) (EC 6.2.1.2, 6.2.1.3), no gene assigned.
- ATP [cytosol] + CoA [cytosol] + H+ [extracellular space] + ocdca [extracellular space] → PPi [cytosol] + 2 H+ [cytosol] + AMP [cytosol] + strcoa [cytosol]. fatty-acid-CoA ligase (octadecanoate transport via vectoral Co-A coupling) (EC 6.2.1.2, 6.2.1.3), no gene assigned.
- ATP [cytosol] + CoA [cytosol] + H+ [extracellular space] + octadecenoate [extracellular space] → PPi [cytosol] + H+ [cytosol] + AMP [cytosol] + Octadecenoyl-CoA [cytosol]. fatty-acid-CoA ligase (octadecenoate transport via vectoral Co-A coupling) (EC 6.2.1.2, 6.2.1.3), no gene assigned.
- ATP [cytosol] + CoA [cytosol] + H+ [extracellular space] + Hexanoate [extracellular space] → PPi [cytosol] + 2 H+ [cytosol] + AMP [cytosol] + Hexanoyl-CoA [cytosol]. fatty-acid-CoA ligase (hexanoate transport via vectoral Co-A coupling) (EC 6.2.1.2, 6.2.1.3), no gene assigned.
- ATP [cytosol] + CoA [cytosol] + H+ [extracellular space] + octanoate [extracellular space] → PPi [cytosol] + 2 H+ [cytosol] + AMP [cytosol] + Octanoyl-CoA [cytosol]. fatty-acid-CoA ligase (octanoate transport via vectoral Co-A coupling) (EC 6.2.1.2, 6.2.1.3), no gene assigned.
- ATP + CoA + octadecynoate → PPi + AMP + Octadecynoyl-CoA in the cytosol. fatty-acid--CoA ligase (octadecynoate) (EC 6.2.1.2, 6.2.1.3), no gene assigned.
- H2O + Octadecanoyl-ACP → H+ + ACP + ocdca in the cytosol. fatty-acyl-ACP hydrolase (EC 3.1.2.14), no gene assigned.
- ATP + CoA + ocdca → PPi + H+ + AMP + strcoa in the cytosol. acyl-coenzyme A ligase (EC 6.2.1.2, 6.2.1.3), no gene assigned. MetaNetX MNXR99164.
- ATP + CoA + Fatty acid (Iso-C16:1) ⇌ PPi + H+ + AMP + Iso-C16:1 CoA in the cytosol. fatty-acid--CoA ligase (Iso-C16:1) (EC 6.2.1.2, 6.2.1.3), no gene assigned.
- ATP + CoA + Fatty acid (Anteiso-C17:1) ⇌ PPi + H+ + AMP + Anteiso-C17:1 CoA in the cytosol. fatty-acid--CoA ligase (anteiso-C17:1) (EC 6.2.1.2, 6.2.1.3), no gene assigned.
- ATP + CoA + Fatty acid (Iso-C17:1) ⇌ PPi + H+ + AMP + Iso-C17:1 CoA in the cytosol. fatty-acid--CoA ligase (Iso-C17:1) (EC 6.2.1.2, 6.2.1.3), no gene assigned.
- ATP + CoA + fa1 → PPi + AMP + Iso-C14:0 CoA in the cytosol. fatty-acid--CoA ligase (Iso-C14:0) (EC 6.2.1.2, 6.2.1.3), no gene assigned.
- ATP + CoA + fa4 → PPi + AMP + Anteiso-C15:0 CoA in the cytosol. fatty-acid--CoA ligase (anteiso-C15:0) (EC 6.2.1.2, 6.2.1.3), no gene assigned.
- ATP + CoA + fa3 → PPi + AMP + Iso-C15:0 CoA in the cytosol. fatty-acid--CoA ligase (Iso-C15:0) (EC 6.2.1.2, 6.2.1.3), no gene assigned.
- ATP + CoA + fa6 → PPi + AMP + Iso-C16:0 CoA in the cytosol. fatty-acid--CoA ligase (Iso-C16:0) (EC 6.2.1.2, 6.2.1.3), no gene assigned.
- ATP + CoA + fa11 → PPi + AMP + Iso-C17:0 CoA in the cytosol. fatty-acid--CoA ligase (Iso-C17:0) (EC 6.2.1.2, 6.2.1.3), no gene assigned.
- ATP + CoA + Oleate → PPi + H+ + AMP + cis-octadec-9-enoyl-coa in the cytosol. acyl coa transferase (c18:1(c9)) (EC 6.2.1.2, 6.2.1.3), no gene assigned. MetaNetX MNXR122919.
- 12 H+ + 8 NADPH + 4 Malonyl-acyl-carrierprotein- + Iso-C6:0 ACP → 4 H2O + 4 CO2 + 8 NADP + 4 ACP + Iso-C14:0 ACP in the cytosol. b-ketoacyl synthetase (Iso-C14:0) (EC 2.3.1.179, 2.3.1.41), encoded by UAWH01000016_1_191.
- 12 H+ + 8 NADPH + 4 Malonyl-acyl-carrierprotein- + Iso-C7:0 ACP → 4 H2O + 4 CO2 + 8 NADP + 4 ACP + iso-C15:0 ACP in the cytosol. b-ketoacyl synthetase (Iso-C15:0) (EC 2.3.1.179, 2.3.1.41), encoded by UAWH01000016_1_191.
- 15 H+ + 10 NADPH + 5 Malonyl-acyl-carrierprotein- + Fatty Acid (n-C5:0 ACP) → 5 H2O + 5 CO2 + 10 NADP + 5 ACP + pentadecanoyl-ACP (n-C15:0ACP) in the cytosol. b-ketoacyl synthetase (C15:0) (EC 2.3.1.179, 2.3.1.41), encoded by UAWH01000016_1_191.
- 15 H+ + 10 NADPH + 5 Malonyl-acyl-carrierprotein- + Iso-C6:0 ACP → 5 H2O + 5 CO2 + 10 NADP + 5 ACP + Iso-C16:0 ACP in the cytosol. b-ketoacyl synthetase (Iso-C16:0) (EC 2.3.1.179, 2.3.1.41), encoded by UAWH01000016_1_191.
- 18 H+ + 12 NADPH + 6 Malonyl-acyl-carrierprotein- + Fatty Acid (n-C5:0 ACP) → 6 H2O + 6 CO2 + 12 NADP + 6 ACP + heptadecanoyl-ACP (n-C17:0ACP) in the cytosol. b-ketoacyl synthetase (C17:0) (EC 2.3.1.179, 2.3.1.41), encoded by UAWH01000016_1_191.
- H2O + Stearoyl-[acyl-carrier protein] → H+ + ACP + ocdca in the cytosol. RXN-9548 (EC 3.1.2.14), no gene assigned.

Subsystem: PWY-8279